One subsystem of AGORA 1.03 Enterobacter cancerogenus ATCC 35316, a genome-scale metabolic model of Enterobacter cancerogenus ATCC 35316: 37 reactions and 43 genes.

reaction | equation | compartment | EC | gene rule | PMID
5-deoxyadenosine nuclosidase | 5-Deoxyadenosine + H2O -> 5-deoxyribose + Adenine | cytosol | - | - | -
Trans-aconitate methyltransferase | trans-Aconitate + S-Adenosyl-L-methionine -> E-3-carboxy-2-pentenedioate 6-methyl ester + S-Adenosyl-L-homocysteine | cytosol | 2.1.1.144 | 500639.8.peg.1340 | -
acetylornithine transaminase | N(2)-acetyl-L-ornithine + 2-Oxoglutarate <-> 2-acetamido-5-oxopentanoate + L-glutamate(1-) | cytosol | 2.6.1.11 | 500639.8.peg.1007 or 500639.8.peg.2997 or 500639.8.peg.3076 or 500639.8.peg.821 | -
glutamate 5-kinase | ATP + L-glutamate(1-) -> ADP + L-Glutamate 5-phosphate | cytosol | 2.7.2.11 | 500639.8.peg.2814 | -
Glutamate-5-semialdehyde dehydrogenase, reversible | L-Glutamate 5-phosphate + H+ + NADPH <-> L-Glutamate 5-semialdehyde + NADP+ + phosphate | cytosol | - | 500639.8.peg.2815 | -
ornithine transacetylase | N(2)-acetyl-L-ornithine + L-glutamate(1-) <-> N-acetyl-L-glutamate(2-) + Ornithine | cytosol | 2.3.1.35 | 500639.8.peg.2139 or 500639.8.peg.4120 | -
acetylglutamate kinase | N-acetyl-L-glutamate(2-) + ATP -> N-acetyl-L-gamma-glutamyl phosphate(3-) + ADP | cytosol | 2.7.2.8 | 500639.8.peg.4122 | -
ornithine transaminase | 2-Oxoglutarate + Ornithine -> L-Glutamate 5-semialdehyde + L-glutamate(1-) | cytosol | 2.6.1.13 | - | -
Adenosylmethionine decarboxylase | S-Adenosyl-L-methionine + H+ <-> S-Adenosylmethioninamine + CO2 | cytosol | - | 500639.8.peg.410 | -
allophanate hydrolase | Allophanate + H2O + 3 H+ -> 2 CO2 + 2 Ammonium | cytosol | 3.5.1.54 | 500639.8.peg.2232 and 500639.8.peg.2233 | -
Arginine deiminase | L-argininium(1+) + H2O -> L-citrulline + Ammonium | cytosol | - | 500639.8.peg.651 | -
arginine decarboxylase | L-argininium(1+) + H+ -> agmatinium(2+) + CO2 | cytosol | 4.1.1.19 | 500639.8.peg.3513 | -
agmatinase | agmatinium(2+) + H2O -> Putrescine + Urea | cytosol | 3.5.3.11 | 500639.8.peg.3506 | -
Putrescine Transaminase | 2-Oxoglutarate + Putrescine -> 4-Aminobutanal + L-glutamate(1-) | cytosol | 2.6.1.29, 2.6.1.82 | 500639.8.peg.3684 | -
Arginine succinyltransferase | L-argininium(1+) + Succinyl-CoA -> CoA + H+ + N2-Succinyl-L-arginine | cytosol | 2.3.1.109 | 500639.8.peg.1008 | -
Succinylarginine dihydrolase | 2 H2O + 2 H+ + N2-Succinyl-L-arginine -> CO2 + 2 Ammonium + N2-Succinyl-L-ornithine | cytosol | 3.5.3.23 | 500639.8.peg.1010 | -
Succinylornithine transaminase | 2-Oxoglutarate + N2-Succinyl-L-ornithine -> L-glutamate(1-) + N2-Succinyl-L-glutamate 5-semialdehyde | cytosol | 2.6.1.81 | 500639.8.peg.1007 | -
Succinylglutamic semialdehyde dehydrogenase | H2O + NAD+ + N2-Succinyl-L-glutamate 5-semialdehyde -> 2 H+ + NADH + N2-Succinyl-L-glutamate | cytosol | 1.2.1.71 | 500639.8.peg.1009 | -
Succinylglutamate desuccinylase | H2O + N2-Succinyl-L-glutamate -> L-glutamate(1-) + Succinate | cytosol | 3.5.1.96 | 500639.8.peg.1011 | -
Carbamate kinase | ATP + CO2 + Ammonium -> ADP + Carbamoyl phosphate + 2 H+ | cytosol | - | 500639.8.peg.3271 or 500639.8.peg.652 | -
N-acetylornithine carbamoyltransferase | N(2)-acetyl-L-ornithine + Carbamoyl phosphate -> N-Acetyl-L-citrulline + phosphate | cytosol | - | 500639.8.peg.4032 or 500639.8.peg.644 | -
L-Erythro-4-Hydroxyglutamate:2-Oxoglutarate Aminotransferase | 2-Oxoglutarate + erythro-4-hydroxy-L-glutamate(1-) -> 4-hydroxy-2-oxoglutarate(2-) + L-glutamate(1-) | cytosol | 2.6.1.23 | 500639.8.peg.1295 or 500639.8.peg.1449 or 500639.8.peg.2927 or 500639.8.peg.2935 or 500639.8.peg.3745 or 500639.8.peg.617 or 500639.8.peg.784 | -
2-dehydro-3-deoxy-phosphogluconate aldolase | 4-hydroxy-2-oxoglutarate(2-) <-> glyoxylate + pyruvate | cytosol | 4.1.3.16, 4.1.3.42 | 500639.8.peg.1728 or (500639.8.peg.1728 and 500639.8.peg.4009) | -
gamma-glutamyl-gamma aminobutyric acid dehydrogenase | gamma-glutamyl-gamma-butyraldehyde + H2O + NADP+ <-> gamma-glutamyl-gamma aminobutyric acid + 2 H+ + NADPH | cytosol | 1.2.1.- | 500639.8.peg.823 | -
Gamma-glutamyl-gamma aminobutyric acid dehydrogenase, NAD | gamma-glutamyl-gamma-butyraldehyde + H2O + NAD+ <-> gamma-glutamyl-gamma aminobutyric acid + 2 H+ + NADH | cytosol | - | 500639.8.peg.823 | -
methylthioadenosine nucleosidase | 5-Methylthioadenosine + H2O -> 5-Methylthio-D-ribose + Adenine | cytosol | 3.2.2.16, 3.2.2.9 | 500639.8.peg.368 | -
5-methylthioribose kinase | 5-Methylthio-D-ribose + ATP -> 5-Methylthio-5-deoxy-D-ribose 1-phosphate + ADP + H+ | cytosol | 2.7.1.100 | 500639.8.peg.2148 | -
5-Methylthioribose-1-Phosphate Isomerase | 5-Methylthio-5-deoxy-D-ribose 1-phosphate <-> 5-Methylthio-5-deoxy-D-ribulose 1-phosphate | cytosol | 5.3.1.23 | 500639.8.peg.2149 | -
5-Methylthio-5-Deoxy-D-Ribulose 1-Phosphate Dehydratase | 5-Methylthio-5-deoxy-D-ribulose 1-phosphate -> 2,3-diketo-5-methylthio-1-phosphopentane + H2O | cytosol | 4.2.1.109 | 500639.8.peg.2152 | -
L-ProlineNADP+ 5-oxidoreductase | NADP+ + L-proline <-> 1-Pyrroline-5-carboxylate + 2 H+ + NADPH | cytosol | - | 500639.8.peg.2846 | -
L-ProlineNAD+ 5-Oxidoreductase | NAD+ + L-proline -> 1-Pyrroline-5-carboxylate + 2 H+ + NADH | cytosol | 1.5.1.2, 1.5.99.8 | 500639.8.peg.2846 | -
Proline Dehydrogenase | FAD + L-proline -> 1-Pyrroline-5-carboxylate + FADH2 + H+ | cytosol | 1.5.-.-, 1.5.99.8 | 500639.8.peg.846 | -
Proline dehydrogenase (trans-4-Hydroxy-L-proline) | trans-4-hydroxy-L-proline + FAD <-> L-1-Pyrroline-3-hydroxy-5-carboxylate + FADH2 + H+ | cytosol | - | 500639.8.peg.846 | -
Glutathionylspermidine amidase | Glutathionylspermidine + H2O -> Reduced glutathione + Spermidine | cytosol | 3.5.1.-, 3.5.1.78 | 500639.8.peg.3581 | -
Glutathionylspermidine synthetase | ATP + Reduced glutathione + Spermidine -> ADP + Glutathionylspermidine + H+ + phosphate | cytosol | 6.3.1.8, 6.3.1.9 | 500639.8.peg.3581 | -
Spermidine acetyltransferase | Acetyl-CoA + Spermidine -> N(1)-acetylspermidinium(2+) + CoA + H+ | cytosol | 2.3.1.57 | 500639.8.peg.1198 | -
Spermidine acetyltransferase (N8) | Acetyl-CoA + Spermidine -> CoA + H+ + N(8)-acetylspermidinium(2+) | cytosol | 2.3.1.57, 2.6.1.29 | 500639.8.peg.1198 | -

Subsystem: Arginine and proline metabolism